sbml3_hinfluenzae (lalalalil/Tutored-project): genome-scale metabolic model of an organism or community that the file does not name
File sbml3_hinfluenzae.xml in the GitHub repository lalalalil/Tutored-project.

The model has 546 reactions, 448 metabolites and 0 genes. Metabolites by compartment: cytoplasm 364, extracellular 84.
The model file names no subsystems; reactions are grouped by the subsystem or pathway that their identifiers have in BiGG, VMH, KEGG or MetaCyc, so a group may be only a fragment of its pathway.

Subsystems (reactions, genes):
- Reactions with no subsystem: 341, 0
- Transport: 84, 0
- Exchange and demand reactions: 84, 0
- Glycolysis / Gluconeogenesis: 6, 0
- Pentose phosphate pathway: 4, 0
- Galactose metabolism: 3, 0
- Membrane Lipid Metabolism: 3, 0
- Alternate Carbon Metabolism: 2, 0
- Citric Acid Cycle: 2, 0
- Threonine and Lysine Metabolism: 2, 0
- Anaplerotic Reactions: 2, 0
- Starch and sucrose metabolism: 1, 0
- Glutathione metabolism: 1, 0
- Methylglyoxal Metabolism: 1, 0
- Lipid & Cell Wall Metabolism: 1, 0
- Methionine Metabolism: 1, 0
- Histidine metabolism: 1, 0
- UREA CYCLE: 1, 0
- beta-Alanine metabolism: 1, 0
- Nucleotide Salvage Pathway: 1, 0
- Folate biosynthesis: 1, 0
- Cofactor and Prosthetic Group Biosynthesis: 1, 0
- Vitamins and Cofactor Biosynthesis: 1, 0
- Cholesterol degradation: 1, 0

Biomass reaction BIOMASS: ACP + ALA + ARG + ASN + ASP + ATP + COA + CTP + CYS + dATP + dCTP + dGTP + DMK + DTTP + FAD + GLN + GLU + GLYCOGEN + GLY + GTP + HIS + ILE + LEU + LPS + LYS + MET + MK + MTHF + NADP + NAD + OPP + PEPTIDO + PE + PG + PHE + PRO + PS + PTRC + SER + SPMD + THIAMIN + THR + TRP + TYR + UDPP + UTP + VAL =>